One subsystem of Gut microbiome atlas model msp_0578, a genome-scale metabolic model of [Clostridium] sp. CAG:269 (metagenomic species pangenome msp_0578): 3 reactions.
The model file names no subsystems; reactions are grouped by the subsystem or pathway that their identifiers have in BiGG, VMH, KEGG or MetaCyc, so a group may be only a fragment of its pathway.

1. glutathione hydralase (periplasmic), EC 2.3.2.2, 3.4.11.4
   H2O + GSH <=> L-Glutamate + Cys-Gly  (cytosol)

2. membrane alanyl aminopeptidase, EC 3.4.11.2, 3.4.11.1, 3.4.11.23, 3.4.13.3
   H2O + Cys-Gly <=> Glycine + L-Cysteine  (cytosol)

3. S-adenosylmethioninamine:cadaverine 3-aminopropyltransferase, EC 2.5.1.16
   S-Adenosylmethioninamine + Cadaverine => H+ + 5-Methylthioadenosine + Aminopropylcadaverine  (cytosol)

Subsystem: Glutathione metabolism